De Novo Triacylglycerol Biosynthesis TG(22:0/12:0/i-20:0) (SMP0036041, PW036943)

Organism: Homo sapiens
Category: Metabolite Pathway / Metabolic

Summary
A triglyceride (TG, triacylglycerol, TAG, or triacylglyceride) is an ester derived from glycerol and three fatty acids. Triglycerides are the main constituents of body fat in humans and other animals, as well as vegetable fat. They are also present in the blood to enable the bidirectional transference of adipose fat and blood glucose from the liver, and are a major component of human skin oils. (Wikipedia) De novo biosynthesis of triglycerides is also known as the phosphatidic acid pathway, and it is mainly associated with the liver and adipose tissue. All membrane-localized enzymes are coloured dark green in the image. First, dihydroxyacetone phosphate (or glycerone phosphate) from glycolysis is used by the cytosolic enzyme glycerol-3-phosphate dehydrogenase [NAD(+)] to synthesize sn-glycerol 3-phosphate. Second, the mitochondrial outer membrane enzyme glycerol-3-phosphate acyltransferase esterifies an acyl-group to the sn-1 position of sn-glycerol 3-phosphate to form 1-acyl-sn-glycerol 3-phosphate (lysophosphatidic acid or LPA). The next three steps are localized to the endoplasmic reticulum membrane. The enzyme 1-acyl-sn-glycerol-3-phosphate acyltransferase converts LPA into phosphatidic acid (1,2-diacyl-sn-glycerol 3-phosphate) by esterifying an acyl-group to the sn-2 position of the glycerol backbone. Next, magnesium-dependent phosphatidate phosphatase catalyzes the conversion of phosphatidic acid into diacylglycerol. Last, the enzyme diacylglycerol O-acyltransferase synthesizes triacylglycerol from diacylglycerol and a fatty acyl-CoA.

Reactions and transport
1. NADH + Dihydroxyacetone phosphate + Hydrogen Ion => NAD + Glycerol 3-phosphate; catalyst: Glycerol-3-phosphate dehydrogenase [NAD(+)], cytoplasmic (GPD1)
2. Docosanoyl-CoA + Glycerol 3-phosphate => Coenzyme A + LPA(22:0/0:0); catalyst: Glycerol-3-phosphate acyltransferase 1, mitochondrial (GPAM)
3. Lauroyl-CoA + LPA(22:0/0:0) => Coenzyme A + PA(22:0/12:0); catalyst: 1-acyl-sn-glycerol-3-phosphate acyltransferase alpha (AGPAT1)
4. Water + PA(22:0/12:0) => DG(22:0/12:0/0:0) + Phosphate; catalyst: Phosphatidate phosphatase LPIN1 (LPIN1)
5. DG(22:0/12:0/0:0) + Isoeicosanoyl-CoA => Coenzyme A + TG(22:0/12:0/i-20:0); catalyst: Diacylglycerol O-acyltransferase 1 (DGAT1)

Linked pathways
Glycolysis via Dihydroxyacetone phosphate

Proteins
Glycerol-3-phosphate acyltransferase 1, mitochondrial (GPAM, Q9HCL2); Glycerol-3-phosphate dehydrogenase [NAD(+)], cytoplasmic (GPD1, P21695); 1-acyl-sn-glycerol-3-phosphate acyltransferase alpha (AGPAT1, Q99943); Diacylglycerol O-acyltransferase 1 (DGAT1, O75907); Phosphatidate phosphatase LPIN1 (LPIN1, Q14693)

Metabolites
Coenzyme A; DG(22:0/12:0/0:0); Dihydroxyacetone phosphate; Docosanoyl-CoA; Glycerol 3-phosphate; Hydrogen Ion; Isoeicosanoyl-CoA; LPA(22:0/0:0); Lauroyl-CoA; NAD; NADH; PA(22:0/12:0); Phosphate; TG(22:0/12:0/i-20:0); Water

References
PMID 18238778, PMID 21873652, PMID 16214399, PMID 8944226, PMID 24549054, PMID 7772607, PMID 14702039, PMID 17974005